filtered-Reactions.tbl (DriesClose/Validation-PaRMMoSaHN): 1,3-propanediol biosynthesis (engineered)
Organism: an organism or community that the file does not name
28 reactions and 9 genes.

reaction | equation | compartment | EC | gene rule | PMID
ATP:D-glucose 6-phosphotransferase | D-Glucose + ATP => H+ + ADP + D-glucose-6-phosphate | cytosol | 2.7.1.1, 2.7.1.2 | BPNJPA_02350 or BPNJPA_04840 | -
D-glucose-6-phosphate aldose-ketose-isomerase | D-glucose-6-phosphate <=> D-fructose-6-phosphate | cytosol | 5.3.1.9 | BPNJPA_03435 | -
ATP:D-fructose-6-phosphate 1-phosphotransferase | ATP + D-fructose-6-phosphate => H+ + ADP + D-fructose-1,6-bisphosphate | cytosol | 2.7.1.11 | BPNJPA_02180 or BPNJPA_02910 | -
D-fructose-1,6-bisphosphate D-glyceraldehyde-3-phosphate-lyase (glycerone-phosphate-forming) | D-fructose-1,6-bisphosphate <=> Glycerone-phosphate + Glyceraldehyde3-phosphate | cytosol | 4.1.2.13, 4.1.2.7 | BPNJPA_01230 or BPNJPA_12325 | -
sn-Glycerol-3-phosphate:NAD+ 2-oxidoreductase | H+ + NADH + Glycerone-phosphate => NAD + Glycerol-3-phosphate | cytosol | 1.1.1.8 | BPNJPA_08520 | -
Sedoheptulose 1,7-bisphosphate D-glyceraldehyde-3-phosphate-lyase | Sedoheptulose 1,7-bisphosphate <=> Glycerone-phosphate + D-Erythrose4-phosphate | cytosol | 4.1.2.13, 4.1.2.7 | BPNJPA_01230 or BPNJPA_12325 | -
D-Fructose 1-phosphate D-glyceraldehyde-3-phosphate-lyase | D-fructose-1-phosphate <=> Glycerone-phosphate + D-Glyceraldehyde | cytosol | 4.1.2.13, 4.1.2.7 | BPNJPA_01230 or BPNJPA_12325 | -
beta-D-fructose-1,6-bisphosphate D-glyceraldehyde-3-phosphate-lyase (glycerone-phosphate-forming) | 1,6-di-O-phosphonato-beta-D-fructofuranose <=> Glycerone-phosphate + Glyceraldehyde3-phosphate | cytosol | 4.1.2.13, 4.1.2.7 | BPNJPA_01230 or BPNJPA_12325 | -
CTP:D-fructose-6-phosphate 1-phosphotransferase | CTP + D-fructose-6-phosphate => H+ + CDP + D-fructose-1,6-bisphosphate | cytosol | 2.7.1.11 | BPNJPA_02180 or BPNJPA_02910 | -
UTP:D-fructose-6-phosphate 1-phosphotransferase | UTP + D-fructose-6-phosphate => H+ + UDP + D-fructose-1,6-bisphosphate | cytosol | 2.7.1.11 | BPNJPA_02180 or BPNJPA_02910 | -
ITP:D-fructose-6-phosphate 1-phosphotransferase | ITP + D-fructose-6-phosphate => H+ + IDP + D-fructose-1,6-bisphosphate | cytosol | 2.7.1.11 | BPNJPA_02180 or BPNJPA_02910 | -
beta-D-Glucose 6-phosphate ketol-isomerase | beta-D-Glucose 6-phosphate <=> D-fructose-6-phosphate | cytosol | 5.3.1.9 | BPNJPA_03435 | -
alpha-D-Glucose 6-phosphate ketol-isomerase | D-glucose-6-phosphate <=> beta-D-Glucose 6-phosphate | cytosol | 5.3.1.9 | BPNJPA_03435 | -
ATP:beta-D-glucose 6-phosphotransferase | beta-D-Glucose + ATP => H+ + ADP + beta-D-Glucose 6-phosphate | cytosol | 2.7.1.1, 2.7.1.2 | BPNJPA_02350 or BPNJPA_04840 | -
ATP:Sedoheptulose 7-phosphate 1-phosphotransferase | ATP + Sedoheptulose7-phosphate => H+ + ADP + Sedoheptulose 1,7-bisphosphate | cytosol | 2.7.1.11 | BPNJPA_02180 or BPNJPA_02910 | -
CTP:Sedoheptulose 7-phosphate 1-phosphotransferase | CTP + Sedoheptulose7-phosphate => H+ + CDP + Sedoheptulose 1,7-bisphosphate | cytosol | 2.7.1.11 | BPNJPA_02180 or BPNJPA_02910 | -
UTP:Sedoheptulose 7-phosphate 1-phosphotransferase | UTP + Sedoheptulose7-phosphate => H+ + UDP + Sedoheptulose 1,7-bisphosphate | cytosol | 2.7.1.11 | BPNJPA_02180 or BPNJPA_02910 | -
ITP:Sedoheptulose 7-phosphate 1-phosphotransferase | ITP + Sedoheptulose7-phosphate => H+ + IDP + Sedoheptulose 1,7-bisphosphate | cytosol | 2.7.1.11 | BPNJPA_02180 or BPNJPA_02910 | -
ATP:D-tagatose-6-phosphate 1-phosphotransferase | ATP + D-Tagatose 6-phosphate => H+ + ADP + D-Tagatose 1,6-biphosphate | cytosol | 2.7.1.11 | BPNJPA_02180 or BPNJPA_02910 or BPNJPA_05900 | -
CTP:D-Tagatose 6-phosphate 1-phosphotransferase | CTP + D-Tagatose 6-phosphate => H+ + CDP + D-Tagatose 1,6-biphosphate | cytosol | 2.7.1.11 | BPNJPA_02180 or BPNJPA_02910 | -
UTP:D-Tagatose 6-phosphate 1-phosphotransferase | UTP + D-Tagatose 6-phosphate => H+ + UDP + D-Tagatose 1,6-biphosphate | cytosol | 2.7.1.11 | BPNJPA_02180 or BPNJPA_02910 | -
ITP:D-Tagatose 6-phosphate 1-phosphotransferase | ITP + D-Tagatose 6-phosphate => H+ + IDP + D-Tagatose 1,6-biphosphate | cytosol | 2.7.1.11 | BPNJPA_02180 or BPNJPA_02910 | -
ATP:alpha-D-glucose 6-phosphotransferase | ATP + ALPHA-D-GLUCOSE => H+ + ADP + 6-O-phosphonato-alpha-D-glucopyranose | cytosol | 2.7.1.1, 2.7.1.2 | BPNJPA_02350 or BPNJPA_04840 | -
alpha-D-Glucose 6-phosphate ketol-isomerase | 6-O-phosphonato-alpha-D-glucopyranose <=> 6-O-phosphonato-beta-D-fructofuranose | cytosol | 5.3.1.9 | BPNJPA_03435 | -
CTP:D-fructose-6-phosphate 1-phosphotransferase | CTP + 6-O-phosphonato-beta-D-fructofuranose => H+ + CDP + 1,6-di-O-phosphonato-beta-D-fructofuranose | cytosol | 2.7.1.11 | BPNJPA_02180 or BPNJPA_02910 | -
UTP:D-fructose-6-phosphate 1-phosphotransferase | UTP + 6-O-phosphonato-beta-D-fructofuranose => H+ + UDP + 1,6-di-O-phosphonato-beta-D-fructofuranose | cytosol | 2.7.1.11 | BPNJPA_02180 or BPNJPA_02910 | -
ITP:D-fructose-6-phosphate 1-phosphotransferase | ITP + 6-O-phosphonato-beta-D-fructofuranose => H+ + IDP + 1,6-di-O-phosphonato-beta-D-fructofuranose | cytosol | 2.7.1.11 | BPNJPA_02180 or BPNJPA_02910 | -
ATP:D-fructose-6-phosphate 1-phosphotransferase | ATP + 6-O-phosphonato-beta-D-fructofuranose => H+ + ADP + 1,6-di-O-phosphonato-beta-D-fructofuranose | cytosol | 2.7.1.11 | BPNJPA_02180 or BPNJPA_02910 | -

Genes: BPNJPA_02350, BPNJPA_04840, BPNJPA_02180, BPNJPA_02910, BPNJPA_03435, BPNJPA_08520, BPNJPA_01230, BPNJPA_12325, BPNJPA_05900